One subsystem of Path2Models BMID000000141241, a genome-scale metabolic model of Deinococcus radiodurans (strain ATCC 13939 / DSM 20539 / JCM 16871 / LMG 4051 / NBRC 15346 / NCIMB 9279 / R1 / VKM B-1422): 1 reaction and 1 gene.
The model assigns no subsystems; reactions are grouped by the KEGG pathway of their KEGG reaction, so a group may be only a fragment of its pathway. Arrows are two-way because the pipeline did not curate directions.

1. R07981, EC 1.7.3.3
   2 H2O + 1,3,7-trimethyluric acid + dioxygen ⇌ CO(2) + hydrogen peroxide + 3,6,8-Trimethylallantoin  (intracellular)
   Genes: DR_1160
   KEGG R07981

Subsystem: Caffeine metabolism